A KEGG organism pathway
Organism: Streptococcus pneumoniae JJA (serotype 14) (Prokaryotes > Bacteria > Bacilli > Streptococcus)
The steps and any description are KEGG's general ones. This genome's genes are matched to them by orthology.

Reaction sequence 1:
1. GTP => 2,5-Diamino-6-(5-phospho-D-ribosylamino)pyrimidin-4(3H)-one. GTP + 4 H2O <=> Formate + 2,5-Diamino-6-(5-phospho-D-ribosylamino)pyrimidin-4(3H)-one + 2 Orthophosphate (R00425, EC 3.5.4.25). Catalysed by 3,4-dihydroxy 2-butanone 4-phosphate synthase / GTP cyclohydrolase II: SPJ_0193.
2. 2,5-Diamino-6-(5-phospho-D-ribosylamino)pyrimidin-4(3H)-one => 5-Amino-6-(5'-phosphoribosylamino)uracil. 2,5-Diamino-6-(5-phospho-D-ribosylamino)pyrimidin-4(3H)-one + H2O <=> 5-Amino-6-(5'-phosphoribosylamino)uracil + Ammonia (R03459, EC 3.5.4.26). Catalysed by diaminohydroxyphosphoribosylaminopyrimidine deaminase / 5-amino-6-(5-phosphoribosylamino)uracil reductase: ribD (SPJ_0195).
3. 5-Amino-6-(5'-phosphoribosylamino)uracil => 5-Amino-6-(5'-phospho-D-ribitylamino)uracil. 5-Amino-6-(5'-phospho-D-ribitylamino)uracil + NADP+ <=> 5-Amino-6-(5'-phosphoribosylamino)uracil + NADPH + H+ (R03458, EC 1.1.1.193). Catalysed by diaminohydroxyphosphoribosylaminopyrimidine deaminase / 5-amino-6-(5-phosphoribosylamino)uracil reductase: ribD.
4. 5-Amino-6-(5'-phospho-D-ribitylamino)uracil => 5-Amino-6-(1-D-ribitylamino)uracil. 5-Amino-6-(5'-phospho-D-ribitylamino)uracil + H2O <=> 5-Amino-6-(1-D-ribitylamino)uracil + Orthophosphate (R07280, EC 3.1.3.104). Catalysed by 5-amino-6-(5-phospho-D-ribitylamino)uracil phosphatase: SPJ_0295.
5. New starting compound: D-Ribulose 5-phosphate => L-3,4-Dihydroxybutan-2-one 4-phosphate. D-Ribulose 5-phosphate <=> L-3,4-Dihydroxybutan-2-one 4-phosphate + Formate (R07281, EC 4.1.99.12). Catalysed by 3,4-dihydroxy 2-butanone 4-phosphate synthase / GTP cyclohydrolase II: SPJ_0193.
6. 5-Amino-6-(1-D-ribitylamino)uracil + L-3,4-Dihydroxybutan-2-one 4-phosphate => 6,7-Dimethyl-8-(D-ribityl)lumazine. 5-Amino-6-(1-D-ribitylamino)uracil + L-3,4-Dihydroxybutan-2-one 4-phosphate <=> 6,7-Dimethyl-8-(D-ribityl)lumazine + 2 H2O + Orthophosphate (R04457, EC 2.5.1.78). Catalysed by 6,7-dimethyl-8-ribityllumazine synthase: ribH (SPJ_0192).
7. 6,7-Dimethyl-8-(D-ribityl)lumazine => Riboflavin. 2 6,7-Dimethyl-8-(D-ribityl)lumazine <=> Riboflavin + 5-Amino-6-(1-D-ribitylamino)uracil (R00066, EC 2.5.1.9). Catalysed by riboflavin synthase: ribE (SPJ_0194).
8. Riboflavin => FMN. ATP + Riboflavin <=> ADP + FMN (R00549, EC 2.7.1.26). Catalysed by riboflavin kinase / FMN adenylyltransferase: ribF (SPJ_1048).
9. FMN => FAD. ATP + FMN <=> Diphosphate + FAD (R00161, EC 2.7.7.2). Catalysed by riboflavin kinase / FMN adenylyltransferase: ribF.

Further reactions:
- Dimethylallyl diphosphate => Dimethylallyl phosphate. Dimethylallyl diphosphate + H2O <=> Dimethylallyl phosphate + Orthophosphate (R12896, EC 3.6.1.-). Catalysed by ADP-ribose diphosphatase: SPJ_0930.
- Prenol => Dimethylallyl phosphate. Prenol + ATP <=> Dimethylallyl phosphate + ADP (R12897, EC 2.7.1.-). Catalysed by hydroxyethylthiazole kinase: thiM (SPJ_0657), SPJ_0664.

Name of this pathway: Riboflavin metabolism - Streptococcus pneumoniae JJA (serotype 14)
KEGG pathway sjj00740
Class: Metabolism > Metabolism of cofactors and vitamins

Modules complete in this genome:
- Riboflavin biosynthesis, plants and bacteria, GTP => riboflavin/FMN/FAD (M00125)
